Lipopolysaccharide/O-antigen Biosynthesis in Pseudomonas putida KT2440
Subsystem of manoli_sucrose (SBGlab/PROMICON), a genome-scale metabolic model of Pseudomonas putida KT2440. It holds 4 reactions and 5 genes.
The model file names no subsystems; reactions are grouped by the subsystem or pathway that their identifiers have in BiGG, VMH, KEGG or MetaCyc, so a group may be only a fragment of its pathway.

1. UDP N acetylglucosamine acyltransferase hydroxydecanoyl (UAGAAT2)
   R 3 Hydroxydecanoyl acyl carrier protein + UDP N acetyl D glucosamine <=> acyl carrier protein + UDP 3 O 3 hydroxydecanoyl N acetylglucosamine  (cytosol)
   Genes: PP_1915 and PP_1603

2. UDP 3 O acetylglucosamine deacetylase hydroxydecanoil (UHGADA2)
   H2O + UDP 3 O 3 hydroxydecanoyl N acetylglucosamine => Acetate + UDP 3 O 3 hydroxydecanoyl D glucosamine  (cytosol)
   Genes: PP_1343

3. UDP 3 O 3 hydroxymyristoyl glucosamine acyltransferase (U23GAAT2)
   R 3 Hydroxydodecanoyl acyl carrier protein + UDP 3 O 3 hydroxydecanoyl D glucosamine => H + acyl carrier protein + UDP 2 3 3 hydroxydode decanoyl glucosamine  (cytosol)
   Genes: PP_1601

4. Lipid A disaccaride synthase (LPADSS2)
   2 3 3 hydroxydode decanoyl beta D glucosaminyl 1 phosphate + UDP 2 3 3 hydroxydode decanoyl glucosamine => H + UDP + Lipid A Disaccharide dode and decanoyl  (cytosol)
   Genes: PP_1604

Genes: PP_1604, PP_1601, PP_1915, PP_1603, PP_1343